One subsystem of Pseudomonas_aeruginosa_S86968_SEED_model (liaochen1988/Source_code_for_Pseudomonas_Metabolomics_Paper), a genome-scale metabolic model of Pseudomonas aeruginosa: 7 reactions and 5 genes.
The model file names no subsystems; reactions are grouped by the subsystem or pathway that their identifiers have in BiGG, VMH, KEGG or MetaCyc, so a group may be only a fragment of its pathway.

reaction | equation | compartment | EC | gene rule | PMID
Maltose alpha-D-glucosylmutase | Maltose <-> TRHL | cytosol_0 | 5.4.99.16 | fig|287.6631.peg.3184 | -
alpha,alpha-Trehalose glucohydrolase | H2O + TRHL <-> 2 D-Glucose | cytosol_0 | 3.2.1.28 | fig|287.6631.peg.2919 | -
Amylomaltase (maltotetraose) | Maltose + Maltotetraose <-> D-Glucose + Maltopentaose | cytosol_0 | 2.4.1.25, 2.4.1.8, 3.2.1.20 | fig|287.6631.peg.3173 | -
Amylomaltase (maltopentaose) | Maltose + Maltopentaose <-> D-Glucose + Maltohexaose | cytosol_0 | 2.4.1.25, 2.4.1.8, 3.2.1.20 | fig|287.6631.peg.3173 | -
Amylomaltase (maltotriose) | Maltose + Amylotriose <-> D-Glucose + Maltotetraose | cytosol_0 | 2.4.1.25, 2.4.1.8, 3.2.1.20 | fig|287.6631.peg.3173 | -
cellobiose glucohydrolase | H2O + CELB -> 2 beta-D-Glucose | cytosol_0 | 3.2.1.21 | fig|287.6631.peg.3652 | -
GTP:alpha-D-glucose-1-phosphate guanylyltransferase | GTP + Glucose-1-phosphate <-> PPi + GDP-glucose | cytosol_0 | 2.7.7.34 | fig|287.6631.peg.2164 | -

Genes: fig|287.6631.peg.3173, fig|287.6631.peg.3184, fig|287.6631.peg.3652, fig|287.6631.peg.2919, fig|287.6631.peg.2164

Subsystem: Starch and sucrose metabolism